Biosynthesis of amino acids - Methanosarcina hadiensis
KEGG pathway mhab01230
Organism: Methanosarcina hadiensis (Prokaryotes > Archaea > Methanobacteriota > Methanosarcina)
The steps and any description are KEGG's general ones. This genome's genes are matched to them by orthology.
Only part of this genome's gene assignments is listed here.
Class: Pathway map

[Valine/isoleucine biosynthesis, pyruvate => valine / 2-oxobutanoate => isoleucine (module M00019, complete in this genome)]
1) Pyruvate => (S)-2-Acetolactate. (S)-2-Acetolactate + CO2 <=> 2 Pyruvate (R00226, EC 2.2.1.6). Catalysed by acetolactate synthase I/III small subunit: ilvN (RSJ42_12385).
2) (S)-2-Acetolactate <=> 3-Hydroxy-3-methyl-2-oxobutanoic acid (R05071, EC 1.1.1.86). Catalysed by ketol-acid reductoisomerase: ilvC (RSJ42_12380).
3) 3-Hydroxy-3-methyl-2-oxobutanoic acid => (R)-2,3-Dihydroxy-3-methylbutanoate. (R)-2,3-Dihydroxy-3-methylbutanoate + NADP+ <=> 3-Hydroxy-3-methyl-2-oxobutanoic acid + NADPH + H+ (R04440, EC 1.1.1.86). Catalysed by ketol-acid reductoisomerase: ilvC.
* Alternative to steps 2-3: (S)-2-Acetolactate => (R)-2,3-Dihydroxy-3-methylbutanoate. (R)-2,3-Dihydroxy-3-methylbutanoate + NADP+ <=> (S)-2-Acetolactate + NADPH + H+ (R04439, EC 1.1.1.86). Catalysed by ketol-acid reductoisomerase: ilvC.
4) (R)-2,3-Dihydroxy-3-methylbutanoate => 3-Methyl-2-oxobutanoic acid. (R)-2,3-Dihydroxy-3-methylbutanoate <=> 3-Methyl-2-oxobutanoic acid + H2O (R04441, EC 4.2.1.9). Catalysed by dihydroxy-acid dehydratase: ilvD (RSJ42_03080).
5) 3-Methyl-2-oxobutanoic acid <=> L-Valine. Reaction R01214.
6) New starting compound: 2-Oxobutanoate => (S)-2-Aceto-2-hydroxybutanoate. Pyruvate + 2-Oxobutanoate <=> (S)-2-Aceto-2-hydroxybutanoate + CO2 (R08648, EC 2.2.1.6). Catalysed by acetolactate synthase I/III small subunit: ilvN.
7) (S)-2-Aceto-2-hydroxybutanoate <=> (R)-3-Hydroxy-3-methyl-2-oxopentanoate (R05069, EC 1.1.1.86). Catalysed by ketol-acid reductoisomerase: ilvC.
8) (R)-3-Hydroxy-3-methyl-2-oxopentanoate => (R)-2,3-Dihydroxy-3-methylpentanoate. (R)-2,3-Dihydroxy-3-methylpentanoate + NADP+ <=> (R)-3-Hydroxy-3-methyl-2-oxopentanoate + NADPH + H+ (R05068, EC 1.1.1.86). Catalysed by ketol-acid reductoisomerase: ilvC.
9) (R)-2,3-Dihydroxy-3-methylpentanoate => (S)-3-Methyl-2-oxopentanoic acid. (R)-2,3-Dihydroxy-3-methylpentanoate <=> (S)-3-Methyl-2-oxopentanoic acid + H2O (R05070, EC 4.2.1.9). Catalysed by dihydroxy-acid dehydratase: ilvD.
10) (S)-3-Methyl-2-oxopentanoic acid <=> L-Isoleucine. Reaction R02199.

[Glycolysis, core module involving three-carbon compounds (module M00002, complete in this genome)]
1) Glycerone phosphate <=> D-Glyceraldehyde 3-phosphate. D-Glyceraldehyde 3-phosphate <=> Glycerone phosphate (R01015, EC 5.3.1.1). Catalysed by triosephosphate isomerase (TIM): tpiA (RSJ42_15760).
2) D-Glyceraldehyde 3-phosphate <=> 3-Phospho-D-glyceroyl phosphate. D-Glyceraldehyde 3-phosphate + Orthophosphate + NAD+ <=> 3-Phospho-D-glyceroyl phosphate + NADH + H+ (R01061, EC 1.2.1.59). Catalysed by glyceraldehyde-3-phosphate dehydrogenase (NAD(P)+) (phosphorylating): RSJ42_08100. Alternatively: D-Glyceraldehyde 3-phosphate + Orthophosphate + NADP+ <=> 3-Phospho-D-glyceroyl phosphate + NADPH + H+ (R01063, EC 1.2.1.59). Catalysed by glyceraldehyde-3-phosphate dehydrogenase (NAD(P)+) (phosphorylating): RSJ42_08100.
3) 3-Phospho-D-glyceroyl phosphate <=> 3-Phospho-D-glycerate. ATP + 3-Phospho-D-glycerate <=> ADP + 3-Phospho-D-glyceroyl phosphate (R01512, EC 2.7.2.3). Catalysed by phosphoglycerate kinase: pgk (RSJ42_11480).
4) 3-Phospho-D-glycerate <=> 2-Phospho-D-glycerate. 2-Phospho-D-glycerate <=> 3-Phospho-D-glycerate (R01518, EC 5.4.2.12). Catalysed by 2,3-bisphosphoglycerate-independent phosphoglycerate mutase: gpmI (RSJ42_13875).
5) 2-Phospho-D-glycerate <=> Phosphoenolpyruvate. 2-Phospho-D-glycerate <=> Phosphoenolpyruvate + H2O (R00658, EC 4.2.1.11). Catalysed by enolase 1/2/3: eno (RSJ42_08915), eno (RSJ42_13855).
6) Phosphoenolpyruvate => Pyruvate. ATP + Pyruvate <=> ADP + Phosphoenolpyruvate (R00200, EC 2.7.1.40). Catalysed by pyruvate kinase: pyk (RSJ42_12625).

[Tryptophan biosynthesis, chorismate => tryptophan (module M00023, complete in this genome)]
1) Chorismate => Anthranilate. Chorismate + Ammonia <=> Anthranilate + Pyruvate + H2O (R00985, EC 4.1.3.27). Catalysed by anthranilate synthase component I: trpE (RSJ42_08805). Alternatively: Chorismate + L-Glutamine <=> Anthranilate + Pyruvate + L-Glutamate (R00986, EC 4.1.3.27). Catalysed by anthranilate synthase component I: trpE.
2) Anthranilate => N-(5-Phospho-D-ribosyl)anthranilate. Reaction R01073.
3) N-(5-Phospho-D-ribosyl)anthranilate => 1-(2-Carboxyphenylamino)-1-deoxy-D-ribulose 5-phosphate. Reaction R03509.
4) 1-(2-Carboxyphenylamino)-1-deoxy-D-ribulose 5-phosphate => Indoleglycerol phosphate. Reaction R03508.
5) Indoleglycerol phosphate => L-Tryptophan. L-Serine + Indoleglycerol phosphate <=> L-Tryptophan + D-Glyceraldehyde 3-phosphate + H2O (R02722, EC 4.2.1.20). Catalysed by tryptophan synthase alpha chain: trpA (RSJ42_08820); tryptophan synthase beta chain: trpB (RSJ42_08825).

[Pentose phosphate pathway, archaea, fructose-6P => ribose-5P (module M00580, complete in this genome)]
1) D-Fructose 6-phosphate <=> D-arabino-Hex-3-ulose 6-phosphate. D-arabino-Hex-3-ulose 6-phosphate <=> D-Fructose 6-phosphate (R05339, EC 5.3.1.27). Catalysed by 6-phospho-3-hexuloisomerase: hxlB (RSJ42_02835); 3-hexulose-6-phosphate synthase / 6-phospho-3-hexuloisomerase: hxlA (RSJ42_15440).
2) D-arabino-Hex-3-ulose 6-phosphate <=> D-Ribulose 5-phosphate. D-Ribulose 5-phosphate + Formaldehyde <=> D-arabino-Hex-3-ulose 6-phosphate (R05338, EC 4.1.2.43). Catalysed by 3-hexulose-6-phosphate synthase / 6-phospho-3-hexuloisomerase: hxlA.
3) D-Ribulose 5-phosphate <=> D-Ribose 5-phosphate. D-Ribose 5-phosphate <=> D-Ribulose 5-phosphate (R01056, EC 5.3.1.6). Catalysed by ribose 5-phosphate isomerase A: rpiA (RSJ42_04235).

[Cysteine biosynthesis, serine => cysteine (module M00021, complete in this genome)]
1) L-Serine => O-Acetyl-L-serine. L-Serine + Acetyl-CoA <=> O-Acetyl-L-serine + CoA (R00586, EC 2.3.1.30). Catalysed by serine O-acetyltransferase: RSJ42_05535.
2) O-Acetyl-L-serine + Hydrogen sulfide => L-Cysteine. O-Acetyl-L-serine + Hydrogen sulfide <=> L-Cysteine + Acetate (R00897, EC 2.5.1.47). Catalysed by cysteine synthase: cysK (RSJ42_05275), cysK (RSJ42_06350).

[Citrate cycle, first carbon oxidation, oxaloacetate => 2-oxoglutarate (module M00010, complete in this genome)]
1) Oxaloacetate + Acetyl-CoA => Citrate. Citrate + CoA <=> Acetyl-CoA + H2O + Oxaloacetate (R00351, EC 2.3.3.3). Catalysed by citrate (Re)-synthase: RSJ42_14380.
2) Citrate => Isocitrate. Citrate <=> cis-Aconitate + H2O (R01325, EC 4.2.1.3). Catalysed by aconitate hydratase A / 2-methylisocitrate dehydratase: acnA (RSJ42_17130). Then: Isocitrate <=> cis-Aconitate + H2O (R01900, EC 4.2.1.3). Catalysed by aconitate hydratase A / 2-methylisocitrate dehydratase: acnA. Alternatively: Citrate <=> Isocitrate (R01324, EC 4.2.1.3). Catalysed by aconitate hydratase A / 2-methylisocitrate dehydratase: acnA.
3) Isocitrate => 2-Oxoglutarate. Reaction R01899 then R00268 or R00267 or R00709.

[Proline biosynthesis, glutamate => proline (module M00015, complete in this genome)]
1) L-Glutamate => L-Glutamyl 5-phosphate. ATP + L-Glutamate <=> ADP + L-Glutamyl 5-phosphate (R00239, EC 2.7.2.11). Catalysed by glutamate 5-kinase: proB (RSJ42_13385).
2) L-Glutamyl 5-phosphate => L-Glutamate 5-semialdehyde. Reaction R03313.
3) L-Glutamate 5-semialdehyde => (S)-1-Pyrroline-5-carboxylate. L-Glutamate 5-semialdehyde <=> (S)-1-Pyrroline-5-carboxylate + H2O (R03314). Non-enzymatic.
4) (S)-1-Pyrroline-5-carboxylate => L-Proline. L-Proline + NADP+ <=> (S)-1-Pyrroline-5-carboxylate + NADPH + H+ (R01251, EC 1.5.1.2). Catalysed by pyrroline-5-carboxylate reductase: proC (RSJ42_13380).

[Lysine biosynthesis, DAP dehydrogenase pathway, aspartate => lysine (module M00526, partly present)]
1) L-Aspartate => 4-Phospho-L-aspartate. ATP + L-Aspartate <=> ADP + 4-Phospho-L-aspartate (R00480, EC 2.7.2.4). Catalysed by aspartate kinase: RSJ42_16540.
2) 4-Phospho-L-aspartate => L-Aspartate 4-semialdehyde. L-Aspartate 4-semialdehyde + Orthophosphate + NADP+ <=> 4-Phospho-L-aspartate + NADPH + H+ (R02291, EC 1.2.1.11). Catalysed by aspartate-semialdehyde dehydrogenase: asd (RSJ42_17605).
3) L-Aspartate 4-semialdehyde => (2S,4S)-4-Hydroxy-2,3,4,5-tetrahydrodipicolinate. L-Aspartate 4-semialdehyde + Pyruvate <=> (2S,4S)-4-Hydroxy-2,3,4,5-tetrahydrodipicolinate + H2O (R10147, EC 4.3.3.7). Catalysed by 4-hydroxy-tetrahydrodipicolinate synthase: dapA (RSJ42_15375).
4) (2S,4S)-4-Hydroxy-2,3,4,5-tetrahydrodipicolinate => 2,3,4,5-Tetrahydrodipicolinate. 2,3,4,5-Tetrahydrodipicolinate + NAD+ + H2O <=> (2S,4S)-4-Hydroxy-2,3,4,5-tetrahydrodipicolinate + NADH + H+ (R04198, EC 1.17.1.8). Catalysed by 4-hydroxy-tetrahydrodipicolinate reductase: dapB (RSJ42_15380). Alternatively: 2,3,4,5-Tetrahydrodipicolinate + NADP+ + H2O <=> (2S,4S)-4-Hydroxy-2,3,4,5-tetrahydrodipicolinate + NADPH + H+ (R04199, EC 1.17.1.8). Catalysed by 4-hydroxy-tetrahydrodipicolinate reductase: dapB.
5) 2,3,4,5-Tetrahydrodipicolinate => L-2-Amino-6-oxoheptanedioate. L-2-Amino-6-oxoheptanedioate <=> 2,3,4,5-Tetrahydrodipicolinate + H2O (R04336). Non-enzymatic.
6) L-2-Amino-6-oxoheptanedioate => meso-2,6-Diaminoheptanedioate. Reaction R02755.
7) meso-2,6-Diaminoheptanedioate => L-Lysine. meso-2,6-Diaminoheptanedioate <=> L-Lysine + CO2 (R00451, EC 4.1.1.20). Catalysed by diaminopimelate decarboxylase: lysA (RSJ42_00370).

[Histidine biosynthesis, PRPP => histidine (module M00026, partly present)]
1) 5-Phospho-alpha-D-ribose 1-diphosphate => 1-(5-Phospho-D-ribosyl)-ATP. 1-(5-Phospho-D-ribosyl)-ATP + Diphosphate <=> ATP + 5-Phospho-alpha-D-ribose 1-diphosphate (R01071, EC 2.4.2.17). Catalysed by ATP phosphoribosyltransferase: hisG (RSJ42_16975).
2) 1-(5-Phospho-D-ribosyl)-ATP => Phosphoribosyl-AMP. 1-(5-Phospho-D-ribosyl)-ATP + H2O <=> Phosphoribosyl-AMP + Diphosphate (R04035, EC 3.6.1.31). Catalysed by phosphoribosyl-ATP pyrophosphohydrolase: hisE (RSJ42_02860).
3) Phosphoribosyl-AMP => 5-(5-Phospho-D-ribosylaminoformimino)-1-(5-phosphoribosyl)-imidazole-4-carboxamide. Phosphoribosyl-AMP + H2O <=> 5-(5-Phospho-D-ribosylaminoformimino)-1-(5-phosphoribosyl)-imidazole-4-carboxamide (R04037, EC 3.5.4.19). Catalysed by phosphoribosyl-AMP cyclohydrolase: hisI (RSJ42_01185).
4) 5-(5-Phospho-D-ribosylaminoformimino)-1-(5-phosphoribosyl)-imidazole-4-carboxamide => N-(5'-Phospho-D-1'-ribulosylformimino)-5-amino-1-(5''-phospho-D-ribosyl)-4-imidazolecarboxamide. Reaction R04640.
5) N-(5'-Phospho-D-1'-ribulosylformimino)-5-amino-1-(5''-phospho-D-ribosyl)-4-imidazolecarboxamide => D-erythro-1-(Imidazol-4-yl)glycerol 3-phosphate. N-(5'-Phospho-D-1'-ribulosylformimino)-5-amino-1-(5''-phospho-D-ribosyl)-4-imidazolecarboxamide + L-Glutamine <=> D-erythro-1-(Imidazol-4-yl)glycerol 3-phosphate + 1-(5'-Phosphoribosyl)-5-amino-4-imidazolecarboxamide + L-Glutamate (R04558, EC 4.3.2.10). Catalysed by imidazole glycerol-phosphate synthase subunit HisF: hisF (RSJ42_18110); imidazole glycerol-phosphate synthase subunit HisH: hisH (RSJ42_01215).
6) D-erythro-1-(Imidazol-4-yl)glycerol 3-phosphate => 3-(Imidazol-4-yl)-2-oxopropyl phosphate. D-erythro-1-(Imidazol-4-yl)glycerol 3-phosphate <=> 3-(Imidazol-4-yl)-2-oxopropyl phosphate + H2O (R03457, EC 4.2.1.19). Catalysed by imidazoleglycerol-phosphate dehydratase: hisB (RSJ42_16985).
7) 3-(Imidazol-4-yl)-2-oxopropyl phosphate => L-Histidinol phosphate. L-Histidinol phosphate + 2-Oxoglutarate <=> 3-(Imidazol-4-yl)-2-oxopropyl phosphate + L-Glutamate (R03243, EC 2.6.1.9). Catalysed by histidinol-phosphate aminotransferase: hisC (RSJ42_16470).
8) L-Histidinol phosphate => L-Histidinol. Reaction R03013.
9) L-Histidinol => L-Histidinal. L-Histidinol + NAD+ <=> L-Histidinal + NADH + H+ (R03012, EC 1.1.1.23). Catalysed by histidinol dehydrogenase: hisD (RSJ42_11120).
10) L-Histidinal => L-Histidine. L-Histidinal + H2O + NAD+ <=> L-Histidine + NADH + H+ (R01163, EC 1.1.1.23). Catalysed by histidinol dehydrogenase: hisD.

[Shikimate pathway, phosphoenolpyruvate + erythrose-4P => chorismate (module M00022, partly present)]
1) Phosphoenolpyruvate + D-Erythrose 4-phosphate => 2-Dehydro-3-deoxy-D-arabino-heptonate 7-phosphate. Reaction R01826.
2) 2-Dehydro-3-deoxy-D-arabino-heptonate 7-phosphate => 3-Dehydroquinate. Reaction R03083.
3) 3-Dehydroquinate => 3-Dehydroshikimate. 3-Dehydroquinate <=> 3-Dehydroshikimate + H2O (R03084, EC 4.2.1.10). Catalysed by 3-dehydroquinate dehydratase I: aroD (RSJ42_15740).
4) 3-Dehydroshikimate => Shikimate. Reaction R02413.
5) Shikimate => Shikimate 3-phosphate. ATP + Shikimate <=> ADP + Shikimate 3-phosphate (R02412, EC 2.7.1.71). Catalysed by shikimate kinase: RSJ42_04185.
6) Shikimate 3-phosphate => 5-O-(1-Carboxyvinyl)-3-phosphoshikimate. Phosphoenolpyruvate + Shikimate 3-phosphate <=> Orthophosphate + 5-O-(1-Carboxyvinyl)-3-phosphoshikimate (R03460, EC 2.5.1.19). Catalysed by 3-phosphoshikimate 1-carboxyvinyltransferase: aroA (RSJ42_15580).
7) 5-O-(1-Carboxyvinyl)-3-phosphoshikimate => Chorismate. 5-O-(1-Carboxyvinyl)-3-phosphoshikimate <=> Chorismate + Orthophosphate (R01714, EC 4.2.3.5). Catalysed by chorismate synthase: aroC (RSJ42_18150).

[Serine biosynthesis, glycerate-3P => serine (module M00020, partly present)]
1) 3-Phospho-D-glycerate <=> 3-Phosphonooxypyruvate. 3-Phospho-D-glycerate + NAD+ <=> 3-Phosphonooxypyruvate + NADH + H+ (R01513, EC 1.1.1.95). Catalysed by D-3-phosphoglycerate dehydrogenase / 2-oxoglutarate reductase: serA (RSJ42_18260).
2) 3-Phosphonooxypyruvate <=> O-Phospho-L-serine. Reaction R04173.
3) O-Phospho-L-serine => L-Serine. O-Phospho-L-serine + H2O <=> L-Serine + Orthophosphate (R00582, EC 3.1.3.3). Catalysed by phosphoserine phosphatase: serB (RSJ42_14925).

[Arginine biosynthesis, ornithine => arginine (module M00844, partly present)]
1) Carbamoyl phosphate + L-Ornithine => L-Citrulline. Carbamoyl phosphate + L-Ornithine <=> Orthophosphate + L-Citrulline (R01398, EC 2.1.3.3). Catalysed by ornithine carbamoyltransferase: argF (RSJ42_04030).
2) L-Citrulline + L-Aspartate => N-(L-Arginino)succinate. Reaction R01954.
3) N-(L-Arginino)succinate => L-Arginine + Fumarate. N-(L-Arginino)succinate <=> Fumarate + L-Arginine (R01086, EC 4.3.2.1). Catalysed by argininosuccinate lyase: argH (RSJ42_02385).

[Further reactions]
* N-Acetyl-L-glutamate => N-Acetyl-L-glutamate 5-phosphate. ATP + N-Acetyl-L-glutamate <=> ADP + N-Acetyl-L-glutamate 5-phosphate (R02649, EC 2.7.2.8). Catalysed by acetylglutamate kinase: argB (RSJ42_15470).
* N-Acetyl-L-glutamate 5-phosphate => N-Acetyl-L-glutamate 5-semialdehyde. N-Acetyl-L-glutamate 5-semialdehyde + Orthophosphate + NADP+ <=> N-Acetyl-L-glutamate 5-phosphate + NADPH + H+ (R03443, EC 1.2.1.38). Catalysed by N-acetyl-gamma-glutamyl-phosphate reductase: argC (RSJ42_11380).
* 2-Oxoglutarate + Acetyl-CoA => (R)-2-Hydroxybutane-1,2,4-tricarboxylate. Acetyl-CoA + H2O + 2-Oxoglutarate <=> (R)-2-Hydroxybutane-1,2,4-tricarboxylate + CoA (R00271, EC 2.3.3.14). Catalysed by methanogen homocitrate synthase: RSJ42_08115.
* (R)-2-Hydroxybutane-1,2,4-tricarboxylate => (Z)-But-1-ene-1,2,4-tricarboxylate. (R)-2-Hydroxybutane-1,2,4-tricarboxylate <=> (Z)-But-1-ene-1,2,4-tricarboxylate + H2O (R03444, EC 4.2.1.114). Catalysed by methanogen homoaconitase large subunit: hacA (RSJ42_10790); methanogen homoaconitase small subunit: hacB (RSJ42_12260).
* (Z)-But-1-ene-1,2,4-tricarboxylate => Homoisocitrate. Homoisocitrate <=> (Z)-But-1-ene-1,2,4-tricarboxylate + H2O (R04371, EC 4.2.1.114). Catalysed by methanogen homoaconitase large subunit: hacA; methanogen homoaconitase small subunit: hacB.
* (R)-2-Hydroxybutane-1,2,4-tricarboxylate <=> Homoisocitrate (R09720, EC 4.2.1.114). Catalysed by methanogen homoaconitase large subunit: hacA; methanogen homoaconitase small subunit: hacB.
* O-Phospho-L-homoserine => L-Threonine. O-Phospho-L-homoserine + H2O <=> L-Threonine + Orthophosphate (R01466, EC 4.2.3.1). Catalysed by threonine synthase: thrC (RSJ42_10470).
* D-Fructose 1,6-bisphosphate <=> D-Glyceraldehyde 3-phosphate. D-Fructose 1,6-bisphosphate <=> Glycerone phosphate + D-Glyceraldehyde 3-phosphate (R01068, EC 4.1.2.13). Catalysed by fructose-bisphosphate aldolase / 6-deoxy-5-ketofructose 1-phosphate synthase: RSJ42_12620.
* D-erythro-3-Methylmalate => 2-Oxobutanoate. 2-Oxobutanoate + CO2 + NADH + H+ <=> D-erythro-3-Methylmalate + NAD+ (R00994, EC 1.1.1.85). Catalysed by 3-isopropylmalate dehydrogenase: RSJ42_16875.
* Phenylpyruvate => L-Phenylalanine. L-Phenylalanine + 2-Oxoglutarate <=> Phenylpyruvate + L-Glutamate (R00694, EC 2.6.1.1, 2.6.1.9). Catalysed by aspartate aminotransferase: RSJ42_03190; histidinol-phosphate aminotransferase: hisC.
* 3-(4-Hydroxyphenyl)pyruvate => L-Tyrosine. L-Tyrosine + 2-Oxoglutarate <=> 3-(4-Hydroxyphenyl)pyruvate + L-Glutamate (R00734, EC 2.6.1.1, 2.6.1.9). Catalysed by aspartate aminotransferase: RSJ42_03190; histidinol-phosphate aminotransferase: hisC.
* Pyruvate => Oxaloacetate. ATP + Pyruvate + HCO3- <=> ADP + Orthophosphate + Oxaloacetate (R00344, EC 6.4.1.1). Catalysed by pyruvate carboxylase subunit B: oadA (RSJ42_00070).
* (2R,3S)-3-Isopropylmalate => 4-Methyl-2-oxopentanoate. (2R,3S)-3-Isopropylmalate + NAD+ <=> 4-Methyl-2-oxopentanoate + CO2 + NADH + H+ (R10052, EC 1.1.1.85). Catalysed by 3-isopropylmalate dehydrogenase: RSJ42_16875.
* L-Aspartate <=> Oxaloacetate. L-Aspartate + 2-Oxoglutarate <=> Oxaloacetate + L-Glutamate (R00355, EC 2.6.1.1). Catalysed by aspartate aminotransferase: RSJ42_03190.
* L-Aspartate => L-Asparagine. ATP + L-Aspartate + L-Glutamine + H2O <=> AMP + Diphosphate + L-Asparagine + L-Glutamate (R00578, EC 6.3.5.4). Catalysed by asparagine synthase (glutamine-hydrolysing): asnB (RSJ42_15060).
* L-Glutamine => L-Glutamate. 2 L-Glutamate + NADP+ <=> L-Glutamine + 2-Oxoglutarate + NADPH + H+ (R00114, EC 1.4.1.13). Catalysed by glutamate synthase (NADPH) small chain: gltA (RSJ42_12360).
* Glycine <=> L-Serine. 5,10-Methylenetetrahydrofolate + Glycine + H2O <=> Tetrahydrofolate + L-Serine (R00945, EC 2.1.2.1). Catalysed by glycine hydroxymethyltransferase: glyA (RSJ42_11200).
* D-Fructose 6-phosphate <=> D-Fructose 1,6-bisphosphate. ADP + D-Fructose 6-phosphate <=> AMP + D-Fructose 1,6-bisphosphate (R05805, EC 2.7.1.146). Catalysed by ADP-dependent phosphofructokinase/glucokinase: RSJ42_11355, pfkC (RSJ42_11360).
* (S)-1-Pyrroline-5-carboxylate => L-Proline. L-Proline + NAD+ <=> (S)-1-Pyrroline-5-carboxylate + NADH + H+ (R01248, EC 1.5.1.2). Catalysed by pyrroline-5-carboxylate reductase: proC.
* O-Phospho-L-serine => L-Cysteine. O-Phospho-L-serine + Hydrogen sulfide <=> L-Cysteine + Orthophosphate (R07274, EC 2.5.1.47). Catalysed by cysteine synthase: cysK.
* L-Histidinol => L-Histidine. L-Histidinol + 2 NAD+ + H2O <=> L-Histidine + 2 NADH + 2 H+ (R01158, EC 1.1.1.23). Catalysed by histidinol dehydrogenase: hisD.

[Modules complete in this genome]
* Valine/isoleucine biosynthesis, pyruvate => valine / 2-oxobutanoate => isoleucine (M00019)
* Cysteine biosynthesis, serine => cysteine (M00021)
* Tryptophan biosynthesis, chorismate => tryptophan (M00023)
* Ornithine biosynthesis, glutamate => ornithine (M00028)
* Citrate cycle, first carbon oxidation, oxaloacetate => 2-oxoglutarate (M00010)
* Glycolysis, core module involving three-carbon compounds (M00002)
* Proline biosynthesis, glutamate => proline (M00015)
* Isoleucine biosynthesis, pyruvate => 2-oxobutanoate (M00535)
* Pentose phosphate pathway, archaea, fructose-6P => ribose-5P (M00580)
* Leucine biosynthesis, 2-oxoisovalerate => 2-oxoisocaproate (M00432)
